Path2Models BMID000000142453: Folate biosynthesis
Organism: Alteromonas macleodii (strain Black Sea 11)
25 reactions and 19 genes.
The model assigns no subsystems; reactions are grouped by the KEGG pathway of their KEGG reaction, so a group may be only a fragment of its pathway. Arrows are two-way because the pipeline did not curate directions.

1. dihydrofolate:NAD+ oxidoreductase (MNXR14999_i), EC 1.5.1.3
   H(+) + NADH(2-) + folate <-> dihydrofolate(2-) + NAD(+)  (intracellular)
   Genes: AMBLS11_02630

2. 5,6,7,8-tetrahydrofolate:NAD+ oxidoreductase (MNXR14705_i), EC 1.5.1.3
   H(+) + NADH(2-) + dihydrofolate(2-) <-> (6S)-5,6,7,8-tetrahydrofolate + NAD(+)  (intracellular)
   Genes: AMBLS11_02630 or AMBLS11_17145

3. 5,6,7,8-tetrahydrofolate:NAD+ oxidoreductase (MNXR14706_i), EC 1.5.1.3
   2 H(+) + 2 NADH(2-) + folate <-> (6S)-5,6,7,8-tetrahydrofolate + 2 NAD(+)  (intracellular)
   Genes: AMBLS11_02630

4. 5,6,7,8-tetrahydrofolate:NADP+ oxidoreductase (MNXR1561_i), EC 1.5.1.3
   H(+) + dihydrofolate(2-) + NADPH <-> NADP(+) + (6S)-5,6,7,8-tetrahydrofolate  (intracellular)
   Genes: AMBLS11_02630 or AMBLS11_17145

5. dihydrofolate:NADP+ oxidoreductase (MNXR2269_i), EC 1.5.1.3
   H(+) + NADPH + folate <-> dihydrofolate(2-) + NADP(+)  (intracellular)
   Genes: AMBLS11_02630

6. 7,8-dihydropteroate:L-glutamate ligase (ADP-forming) (MNXR32670_i), EC 6.3.2.12, 6.3.2.17
   H(+) + dihydrofolate(2-) + ADP + phosphate <-> ATP + L-glutamate + 7,8-dihydropteroate  (intracellular)
   Genes: AMBLS11_11475

7. 2-amino-4-hydroxy-6-hydroxymethyl-7,8-dihydropteridine-diphosphate:4-aminobenzoate 2-amino-4-hydroxydihydropteridine-6-methenyltransferase (MNXR55231_i), EC 2.5.1.15
   2-Amino-4-hydroxy-6-hydroxymethyl-7,8-dihydropteridine diphosphate + 4-aminobenzoate <-> diphosphate(3-) + 7,8-dihydropteroate  (intracellular)
   Genes: AMBLS11_08540

8. 2-amino-4-hydroxy-6-hydroxymethyl-7,8-dihydropteridine:4-aminobenzoate 2-amino-4-hydroxydihydropteridine-6-methenyltransferase (MNXR1587_i), EC 2.5.1.15
   H2O + 7,8-dihydropteroate <-> 4-aminobenzoate + 2-amino-6-(hydroxymethyl)-7,8-dihydropteridin-4-ol  (intracellular)
   Genes: AMBLS11_08540

9. ATP:2-amino-4-hydroxy-6-hydroxymethyl-7,8-dihydropteridine 6'-pyrophosphotransferase (MNXR55638_i), EC 2.7.6.3
   H(+) + 2-Amino-4-hydroxy-6-hydroxymethyl-7,8-dihydropteridine diphosphate + AMP <-> ATP + 2-amino-6-(hydroxymethyl)-7,8-dihydropteridin-4-ol  (intracellular)
   Genes: AMBLS11_03160 or AMBLS11_16835

10. 2-amino-4-hydroxy-6-(D-erythro-1,2,3-trihydroxypropyl)-7,8-dihydropteridine glycolaldehyde-lyase (MNXR1567_i), EC 4.1.2.25
   7,8-dihydroneopterin <-> glycolaldehyde + 2-amino-6-(hydroxymethyl)-7,8-dihydropteridin-4-ol  (intracellular)
   Genes: AMBLS11_03155

11. 4-amino-4-deoxychorismate pyruvate-lyase (MNXR467_i), EC 4.1.3.38
   H(+) + pyruvate + 4-aminobenzoate <-> 4-amino-4-deoxychorismate(1-)  (intracellular)
   Genes: AMBLS11_07910

12. chorismate:L-glutamine aminotransferase (MNXR30623_i), EC 2.6.1.85
   chorismate(2-) + L-glutamine zwitterion <-> 4-amino-4-deoxychorismate(1-) + L-glutamate  (intracellular)
   Genes: AMBLS11_09250

13. Tetrahydrofolyl-[Glu](n):L-glutamate gamma-ligase (ADP-forming) (MNXR36005_i), EC 6.3.2.17
   Tetrahydrofolyl-[Glu](n) + ATP + L-glutamate <-> Tetrahydrofolyl-[Glu](n) + ADP + phosphate  (intracellular)
   Genes: AMBLS11_11475

14. Tetrahydrofolate:L-glutamate gamma-ligase (ADP-forming) (MNXR55940_i), EC 6.3.2.17
   ATP + (6S)-5,6,7,8-tetrahydrofolate + L-glutamate <-> a tetrahydrofolate-glutamate + ADP + phosphate  (intracellular)
   Genes: AMBLS11_11475

15. GTP 8,9-lyase (cyclic pyranopterin monophosphate-forming) (MNXR61132_i), EC 4.1.99.18
   H2O + GTP <-> diphosphate(3-) + cyclic pyranopterin monophosphate hydrate  (intracellular)
   Genes: AMBLS11_06415 or AMBLS11_10680

16. R09395 (MNXR61133_i)
   cyclic pyranopterin monophosphate hydrate + 2 a sulfur acceptor <-> Molybdopterin  (intracellular)
   Genes: AMBLS11_10670 or AMBLS11_10675

17. 5,6,7,8-tetrahydrofolate:NADP+ oxidoreductase (MNXR14707_i), EC 1.5.1.3
   2 H(+) + 2 NADPH + folate <-> 2 NADP(+) + (6S)-5,6,7,8-tetrahydrofolate  (intracellular)
   Genes: AMBLS11_02630

18. 7-aminomethyl-7-carbaguanine:NADP+ oxidoreductase (MNXR8748_i), EC 1.7.1.13
   3 H(+) + 7-cyano-7-deazaguanine + 2 NADPH <-> 7-ammoniomethyl-7-deazaguanine + 2 NADP(+)  (intracellular)
   Genes: AMBLS11_04480

19. 2-Amino-4-hydroxy-6-(erythro-1,2,3-trihydroxypropyl) dihydropteridine triphosphate hydrolase (MNXR59688_i), EC 3.5.4.16
   H(+) + H2O + 7,8-dihydroneopterin 3'-triphosphate(4-) <-> 2,5-Diamino-6-(5'-triphosphoryl-3',4'-trihydroxy-2'-oxopentyl)- amino-4-oxopyrimidine  (intracellular)
   Genes: AMBLS11_17140

20. 2,5-Diaminopyrimidine nucleoside triphosphate mutase (MNXR59765_i), EC 3.5.4.16
   H(+) + triaminopyrimidine triphosphate <-> 2,5-Diamino-6-(5'-triphosphoryl-3',4'-trihydroxy-2'-oxopentyl)- amino-4-oxopyrimidine  (intracellular)
   Genes: AMBLS11_17140

21. GTP 8,9-hydrolase (MNXR59148_i), EC 3.5.4.16
   H(+) + H2O + GTP <-> Formamidopyrimidine nucleoside triphosphate  (intracellular)
   Genes: AMBLS11_17140

22. formamidopyrimidine nucleoside triphosphate amidohydrolase (MNXR59764_i), EC 3.5.4.16
   H2O + Formamidopyrimidine nucleoside triphosphate <-> 2 H(+) + formate + triaminopyrimidine triphosphate  (intracellular)
   Genes: AMBLS11_17140

23. 2-Amino-4-hydroxy-6-(erythro-1,2,3-trihydroxypropyl) dihydropteridine triphosphate phosphohydrolase (alkaline optimum) (MNXR603_i), EC 3.1.3.1
   3 H2O + 7,8-dihydroneopterin 3'-triphosphate(4-) <-> 2 H(+) + 3 phosphate + 7,8-dihydroneopterin  (intracellular)
   Genes: AMBLS11_13045 or AMBLS11_16455

24. 6-carboxy-5,6,7,8-tetrahydropterin ammonia-lyase (MNXR61298_i), EC 4.3.99.3
   H(+) + 6-carboxy-5,6,7,8-tetrahydropterin <-> NH4(+) + 7-carboxy-7-deazaguanine  (intracellular)
   Genes: AMBLS11_05750

25. 7-carboxy-7-carbaguanine:ammonia ligase (ADP-forming) (MNXR19155_i), EC 6.3.4.20
   H(+) + H2O + 7-cyano-7-deazaguanine + ADP + phosphate <-> NH4(+) + ATP + 7-carboxy-7-deazaguanine  (intracellular)
   Genes: AMBLS11_05745